Glutathione metabolism - Bacillus sp. N1-1
KEGG pathway bacn00480
Organism: Bacillus sp. N1-1 (Prokaryotes > Bacteria > Bacilli > Bacillus)
The steps and any description are KEGG's general ones. This genome's genes are matched to them by orthology.
Only part of this genome's gene assignments is listed here.
Class: Metabolism > Metabolism of other amino acids

Reactions:
* NADP+ => NADPH. Isocitrate + NADP+ <=> 2-Oxoglutarate + CO2 + NADPH + H+ (R00267, EC 1.1.1.42). Catalysed by isocitrate dehydrogenase: GNK04_03710.
* NADP+ => NADPH. 6-Phospho-D-gluconate + NADP+ <=> D-Ribulose 5-phosphate + CO2 + NADPH + H+ (R01528, EC 1.1.1.44). Catalysed by 6-phosphogluconate dehydrogenase: gndA (GNK04_08410), gnd (GNK04_22580).
